One subsystem of AGORA2 Tyzzerella nov ERR171258, a genome-scale metabolic model of Tyzzerella nov ERR171258, version 2.01: 10 reactions and 13 genes.

1. 3-deoxy-D-arabino-heptulosonate 7-phosphate synthetase, EC 4.1.2.15
   D-Erythrose 4-phosphate + H2O + Phosphoenolpyruvate => 2-Dehydro-3-deoxy-D-arabino-heptonate 7-phosphate + phosphate  (cytosol)
   Genes: unknown gene and ERR171258.contigs.RAST.CDS.446 and ERR171258.contigs.RAST.CDS.1264
   MetaNetX MNXR1486

2. 3-dehydroquinate synthase, EC 4.2.3.4
   2-Dehydro-3-deoxy-D-arabino-heptonate 7-phosphate => 3-Dehydroquinate + phosphate  (cytosol)
   Genes: ERR171258.contigs.RAST.CDS.1262
   MetaNetX MNXR1594

3. 3-dehydroquinate dehydratase, irreversible, EC 4.2.1.10
   3-Dehydroquinate => 3-Dehydroshikimate + H2O  (cytosol)
   Genes: ERR171258.contigs.RAST.CDS.1984
   MetaNetX MNXR55233

4. shikimate dehydrogenase, EC 1.1.1.25
   3-Dehydroshikimate + H+ + NADPH <=> NADP+ + Shikimate  (cytosol)
   Genes: ERR171258.contigs.RAST.CDS.1982 or ERR171258.contigs.RAST.CDS.1260
   MetaNetX MNXR55917

5. shikimate kinase, EC 2.7.1.71
   ATP + Shikimate => ADP + H+ + Shikimate 5-phosphate  (cytosol)
   Genes: ERR171258.contigs.RAST.CDS.1261 or ERR171258.contigs.RAST.CDS.2170
   MetaNetX MNXR4842

6. 3-phosphoshikimate 1-carboxyvinyltransferase, EC 2.5.1.19
   Phosphoenolpyruvate + Shikimate 5-phosphate <=> 5-O-(1-Carboxyvinyl)-3-phosphoshikimate + phosphate  (cytosol)
   Genes: ERR171258.contigs.RAST.CDS.1265
   MetaNetX MNXR4464

7. chorismate synthase, EC 4.2.3.5
   5-O-(1-Carboxyvinyl)-3-phosphoshikimate => chorismate + phosphate  (cytosol)
   Genes: ERR171258.contigs.RAST.CDS.1263
   MetaNetX MNXR1160

8. L-arogenate:2-oxoglutarate aminotransferase, EC 2.6.1.57
   L-Arogenate + Oxaloacetate <=> L-aspartate + Prephenate  (cytosol)
   Genes: ERR171258.contigs.RAST.CDS.2233
   MetaNetX MNXR8691

9. prephenate dehydratase, EC 4.2.1.51
   H+ + Prephenate => CO2 + H2O + keto-phenylpyruvate  (cytosol)
   Genes: ERR171258.contigs.RAST.CDS.1465
   MetaNetX MNXR4404

10. Phenylalanine Transaminase, EC 2.6.1.1, 2.6.1.42, 2.6.1.5, 2.6.1.57, 2.6.1.58, 2.6.1.9
   2-Oxoglutarate + L-phenylalanine <=> L-glutamate + keto-phenylpyruvate  (cytosol)
   Genes: ERR171258.contigs.RAST.CDS.2233 or (unknown gene and ERR171258.contigs.RAST.CDS.2234)
   Rhea 25155; KEGG R00694; MetaNetX MNXR102631

Subsystem: Phenylalanine metabolism